One subsystem of AGORA 1.03 Staphylococcus intermedius ATCC 27335, a genome-scale metabolic model of Staphylococcus intermedius ATCC 27335: 17 reactions and 15 genes.

1. 2-Deoxy-D-ribose-5-phosphate acetaldehyde-lyase
   2-deoxy-D-ribose 5-phosphate(2-) ⇌ acetaldehyde + Glyceraldehyde 3-phosphate  (cytosol)
   Genes: g.31991.CDS.1135

2. 2-dehydro-3-deoxy-D-gluconate-6-phosphate
   2-Dehydro-3-deoxy-D-gluconate 6-phosphate ⇌ Glyceraldehyde 3-phosphate + pyruvate  (cytosol)
   Genes: g.31991.CDS.1449 and g.31991.CDS.1449

3. Transaldolase, EC 2.2.1.2
   Glyceraldehyde 3-phosphate + Sedoheptulose 7-phosphate ⇌ D-Erythrose 4-phosphate + D-Fructose 6-phosphate  (cytosol)
   Genes: g.31991.CDS.749

4. Sedoheptulose 1,7-bisphosphate D-glyceraldehyde-3-phosphate-lyase, EC 4.1.2, 4.1.2.13
   Sedoheptulose 1,7-bisphosphate ⇌ Dihydroxyacetone phosphate + D-Erythrose 4-phosphate  (cytosol)
   Genes: g.31991.CDS.344

5. Transketolase, EC 2.2.1.1
   D-Erythrose 4-phosphate + D-xylulose 5-phosphate(2-) ⇌ D-Fructose 6-phosphate + Glyceraldehyde 3-phosphate  (cytosol)
   Genes: g.31991.CDS.1767

6. Transketolase, EC 2.2.1.1
   alpha-D-Ribose 5-phosphate + D-xylulose 5-phosphate(2-) ⇌ Glyceraldehyde 3-phosphate + Sedoheptulose 7-phosphate  (cytosol)
   Genes: g.31991.CDS.1767

7. ATPSedoheptulose 7-phosphate 1-phosphotransferase, EC 2.7.1, 2.7.1.11
   ATP + Sedoheptulose 7-phosphate → ADP + H+ + Sedoheptulose 1,7-bisphosphate  (cytosol)
   Genes: g.31991.CDS.1769 or g.31991.CDS.1170

8. beta-D-Glucose-6-phosphateNADP+ 1-oxoreductase, EC 1.1.1.363, 1.1.1.49
   beta-D-glucose 6-phosphate + NADP+ ⇌ 6-phospho-D-glucono-1,5-lactone + H+ + NADPH  (cytosol)
   Genes: g.31991.CDS.1785

9. Glucose 6-Phosphate Dehydrogenase, EC 1.1.1.363, 1.1.1.49
   D-Glucose 6-phosphate + NADP+ ⇌ 6-phospho-D-glucono-1,5-lactone + H+ + NADPH  (cytosol)
   Genes: g.31991.CDS.1785

10. 6-Phosphogluconolactonase, EC 3.1.1.31
   6-phospho-D-glucono-1,5-lactone + H2O → 6-Phospho-D-gluconate + H+  (cytosol)
   Genes: g.31991.CDS.837

11. Phosphogluconate Dehydrogenase, EC 1.1.1.351, 1.1.1.44
   6-Phospho-D-gluconate + NADP+ → CO2 + NADPH + D-ribulose 5-phosphate(2-)  (cytosol)
   Genes: g.31991.CDS.1711

12. Ribulose 5-Phosphate 3-Epimerase, EC 5.1.3.1
   D-ribulose 5-phosphate(2-) ⇌ D-xylulose 5-phosphate(2-)  (cytosol)
   Genes: g.31991.CDS.597 or g.31991.CDS.381

13. Ribose-5-Phosphate Isomerase, EC 5.3.1.6
   alpha-D-Ribose 5-phosphate ⇌ D-ribulose 5-phosphate(2-)  (cytosol)
   Genes: g.31991.CDS.239

14. phosphogluconate dehydrogenase, NAD-dependent
   6-Phospho-D-gluconate + NAD+ → CO2 + NADH + D-ribulose 5-phosphate(2-)  (cytosol)
   Genes: g.31991.CDS.1711

15. Phosphopentomutase, EC 5.4.2, 5.4.2.2, 5.4.2.7
   alpha-D-Ribose 1-phosphate ⇌ alpha-D-Ribose 5-phosphate  (cytosol)

16. Phosphoribosylpyrophosphate Synthetase, EC 2.7.6.1
   ATP + alpha-D-Ribose 5-phosphate ⇌ AMP + H+ + 5-Phospho-alpha-D-ribose 1-diphosphate  (cytosol)
   Genes: g.31991.CDS.1411 or g.31991.CDS.890

17. Ribokinase, EC 2.7.1.15
   ATP + D-ribose → ADP + H+ + alpha-D-Ribose 5-phosphate  (cytosol)

Subsystem: Pentose phosphate pathway